Galactose metabolism in Ligilactobacillus animalis KCTC 3501 = DSM 20602
Subsystem of Lactobacillus animalis KCTC 3501 (Tjmoutinho/Lactobacillus), a genome-scale metabolic model of Ligilactobacillus animalis KCTC 3501 = DSM 20602. It holds 18 reactions and 15 genes.
The model file names no subsystems; reactions are grouped by the subsystem or pathway that their identifiers have in BiGG, VMH, KEGG or MetaCyc, so a group may be only a fragment of its pathway.

- UTP + D-Tagatose 6-phosphate <-> UDP + H+ + D-Tagatose 1,6-biphosphate in the cytosol. UTP:D-Tagatose 6-phosphate 1-phosphotransferase (EC 2.7.1.11), encoded by 930942_._3_._peg_._1145 or 930942_._3_._peg_._1662.
- CTP + D-Tagatose 6-phosphate <-> H+ + CDP + D-Tagatose 1,6-biphosphate in the cytosol. CTP:D-Tagatose 6-phosphate 1-phosphotransferase (EC 2.7.1.11), encoded by 930942_._3_._peg_._1145 or 930942_._3_._peg_._1662.
- ATP + D-Tagatose 6-phosphate <-> ADP + H+ + D-Tagatose 1,6-biphosphate in the cytosol. ATP:D-tagatose-6-phosphate 1-phosphotransferase (EC 2.7.1.11, 2.7.1.144, 2.7.1.56), encoded by 930942_._3_._peg_._1686 or 930942_._3_._peg_._1010 or (930942_._3_._peg_._1145 or 930942_._3_._peg_._1662) or 930942_._3_._peg_._579.
- ITP + D-Tagatose 6-phosphate <-> H+ + IDP + D-Tagatose 1,6-biphosphate in the cytosol. ITP:D-Tagatose 6-phosphate 1-phosphotransferase (EC 2.7.1.11), encoded by 930942_._3_._peg_._1145 or 930942_._3_._peg_._1662.
- D-Tagatose 1,6-biphosphate <-> Glycerone-phosphate + Glyceraldehyde3-phosphate in the cytosol. D-tagatose 1,6-bisphosphate D-glyceraldehyde-3-phosphate-lyase (glycerone-phosphate-forming) (EC 4.1.2.40), encoded by 930942_._3_._peg_._1439 or 930942_._3_._peg_._1440.
- H2O + Galactinol <-> Galactose + L-Inositol in the cytosol. 3-O-alpha-D-Galactosyl-1D-myo-inositol galactohydrolase (EC 3.2.1.22), encoded by 930942_._3_._peg_._374.
- H2O + Epimelibiose <-> Galactose + D-Mannose in the cytosol. Epimelibiose galactohydrolase (EC 3.2.1.22), encoded by 930942_._3_._peg_._374.
- H2O + Melibiose <-> D-Glucose + Galactose in the cytosol. melibiose galactohydrolase (EC 3.2.1.22), encoded by 930942_._3_._peg_._582 or 930942_._3_._peg_._374.
- H2O + Galactosylglycerol <-> Glycerol + Galactose in the cytosol. Galactosylglycerol galactohydrolase (EC 3.2.1.22), encoded by 930942_._3_._peg_._374.
- ATP + Galactose <-> ADP + H+ + D-Galactose 1-phosphate in the cytosol. ATP:D-galactose 1-phosphotransferase (EC 2.7.1.6), encoded by 930942_._3_._peg_._579.
- UTP + D-Galactose 1-phosphate <-> PPi + UDP-galactose in the cytosol. UTP:alpha-D-galactose-1-phosphate uridylyltransferase (EC 2.7.7.10), encoded by 930942_._3_._peg_._580 or 930942_._3_._peg_._581 or 930942_._3_._peg_._991.
- UDP-glucose <-> UDP-galactose in the cytosol. UDPglucose 4-epimerase (EC 5.1.3.2), encoded by 930942_._3_._peg_._276.
- UDP-galactose <-> UDP-D-galacto-1,4-furanose in the cytosol. UDP-D-galactopyranose furanomutase (EC 5.4.99.9), encoded by 930942_._3_._peg_._1695.
- H2O + Melibiitol <-> Galactose + Sorbitol in the cytosol. Melibiitol galactohydrolase (EC 3.2.1.22), encoded by 930942_._3_._peg_._374.
- H2O + Stachyose -> Galactose + Melitose in the cytosol. a-galactosidase (stachyose) (EC 3.2.1.22), encoded by 930942_._3_._peg_._582 or 930942_._3_._peg_._374.
- H2O + Melitose -> Sucrose + Galactose in the cytosol. Raffinose galactohydrolase (EC 3.2.1.22), encoded by 930942_._3_._peg_._582 or 930942_._3_._peg_._374.
- H2O + Sucrose -> D-Glucose + D-Fructose in the cytosol. sucrose glucohydrolase (EC 3.2.1.10, 3.2.1.20, 3.2.1.48), encoded by 930942_._3_._peg_._421.
- H2O + Manninotriose -> Galactose + Melibiose in the cytosol. rxn03838 (EC 3.2.1.22), encoded by 930942_._3_._peg_._582 or 930942_._3_._peg_._374.